Biotin metabolism in Chlamydia trachomatis L2b/Ams4
Subsystem of Path2Models BMID000000142837, a genome-scale metabolic model of Chlamydia trachomatis L2b/Ams4. It holds 13 reactions and 7 genes.
The model assigns no subsystems; reactions are grouped by the KEGG pathway of their KEGG reaction, so a group may be only a fragment of its pathway. Arrows are two-way because the pipeline did not curate directions.

1. Biotinyl-5'-AMP:apo-[carboxylase] ligase (AMP-forming), EC 6.3.4.10, 6.3.4.11, 6.3.4.15, 6.3.4.9
   H(+) + AMP + Holo-[carboxylase] <=> biotinyl-5'-AMP + Apo-[carboxylase]  (intracellular)
   Genes: L2BAMS4_00765

2. biotin:CoA ligase (AMP-forming), EC 6.2.1.11, 6.3.4.10, 6.3.4.11, 6.3.4.15, 6.3.4.9
   H(+) + ATP + biotin <=> diphosphate(3-) + biotinyl-5'-AMP  (intracellular)
   Genes: L2BAMS4_00765

3. 6-Carboxyhyxanoate:CoA ligase (AMP-forming), EC 6.2.1.14
   diphosphate(3-) + AMP + pimeloyl-CoA(5-) <=> CoA + pimelate(2-) + ATP  (intracellular)
   Genes: MetaCyc_GJU4_826_MONOMER

4. 3-hydroxyglutaryl-[acp]-methyl-ester:NADP+ oxidoreductase, EC 1.1.1.100
   H(+) + NADPH + 3-Ketoglutaryl-[acp] methyl ester <=> NADP(+) + 3-Hydroxyglutaryl-[acp] methyl ester  (intracellular)
   Genes: L2BAMS4_00243

5. 3-hydroxyglutaryl-[acp]-methyl-ester hydro-lyase, EC 4.2.1.59
   H2O + Enoylglutaryl-[acp] methyl ester <=> 3-Hydroxyglutaryl-[acp] methyl ester  (intracellular)
   Genes: L2BAMS4_00559

6. glutaryl-[acp]-methyl-ester:NADP+ oxidoreductase, EC 1.3.1.10
   H(+) + NADPH + Enoylglutaryl-[acp] methyl ester <=> NADP(+) + Glutaryl-[acp] methyl ester  (intracellular)
   Genes: L2BAMS4_00105

7. glutaryl-[acp]-methyl-ester:malonyl-[acyl-carrier protein] C-acyltransferase (decarboxylating), EC 2.3.1.179, 2.3.1.41
   CO(2) + holo-[acyl-carrier protein] + 3-Ketopimeloyl-[acp] methyl ester <=> carboxyacetyl-[acyl-carrier protein] + Glutaryl-[acp] methyl ester  (intracellular)
   Genes: L2BAMS4_00818

8. malonyl-[acyl-carrier protein]-methyl-ester:malonyl-[acyl-carrier protein] C-acyltransferase, EC 2.3.1.179, 2.3.1.41
   CO(2) + holo-[acyl-carrier protein] + 3-Ketoglutaryl-[acp] methyl ester <=> carboxyacetyl-[acyl-carrier protein] + Malonyl-[acp] methyl ester  (intracellular)
   Genes: L2BAMS4_00818

9. 3-hydroxypimeloyl-[acp]-methyl-ester:NADP+ oxidoreductase, EC 1.1.1.100
   H(+) + NADPH + 3-Ketopimeloyl-[acp] methyl ester <=> NADP(+) + 3-Hydroxypimeloyl-[acp] methyl ester  (intracellular)
   Genes: L2BAMS4_00243

10. 3-hydroxypimeloyl-[acp]-methyl-ester hydro-lyase, EC 4.2.1.59
   H2O + Enoylpimeloyl-[acp] methyl ester <=> 3-Hydroxypimeloyl-[acp] methyl ester  (intracellular)
   Genes: L2BAMS4_00559

11. pimelyl-[acyl-carrier protein]-methyl-ester:NADP+ oxidoreductase, EC 1.3.1.10
   H(+) + NADPH + Enoylpimeloyl-[acp] methyl ester <=> Pimelyl-[acyl-carrier protein] methyl ester + NADP(+)  (intracellular)
   Genes: L2BAMS4_00105

12. 6-Carboxyhexanoyl-CoA:L-alanine C-carboxyhexanoyltransferase (decarboxylating), EC 2.3.1.47
   H(+) + L-alanine zwitterion + pimeloyl-CoA(5-) <=> 8-amino-7-oxononanoic acid zwitterion + CoA + CO(2)  (intracellular)
   Genes: L2BAMS4_00825 or MetaCyc_GJU4_826_MONOMER

13. RXN-11484.c, EC 2.3.1.47
   8-amino-7-oxononanoic acid zwitterion + CO(2) + holo-[acyl-carrier protein] <=> Pimelyl-[acyl-carrier protein] + L-alanine zwitterion  (intracellular)
   Genes: L2BAMS4_00825